L-citrulline biosynthesis in Ruminococcus champanellensis 18P13 = JCM 17042
Subsystem of Generated by homology with MetaCyc database (JunGeng/Microbiota-D3), a genome-scale metabolic model of Ruminococcus champanellensis 18P13 = JCM 17042. It holds 3 reactions and 3 genes.

reaction | equation | compartment | EC | gene rule | PMID
GLUTKIN-RXN: glutamate 5-kinase;gamma-glutamyl kinase | ATP + L-glutamate → ADP + gamma-L-glutamyl 5-phosphate | system | 2.7.2.11 | proB | -
GLUTSEMIALDEHYDROG-RXN: glutamate-5-semialdehyde dehydrogenase;gamma-glutamyl phosphate reductase | gamma-L-glutamyl 5-phosphate + NADPH + H+ → L-glutamate-5-semialdehyde + NADP+ + phosphate | system | 1.2.1.41 | RUM_RS00075 | -
ORNCARBAMTRANSFER-RXN: L-ornithine carbamoyltransferase;ornithine carbamoyltransferase, catabolic | carbamoyl phosphate + L-ornithine ⇌ L-citrulline + H+ + phosphate | system | 2.1.3.3 | argF | -

Genes: RUM_RS00075, proB, argF